One subsystem of Streptococcus salivarius JIM8777 (Bhagyasri20/ScRNA_seq), a genome-scale metabolic model of Streptococcus salivarius JIM8777: 5 reactions and 4 genes.
The model file names no subsystems; reactions are grouped by the subsystem or pathway that their identifiers have in BiGG, VMH, KEGG or MetaCyc, so a group may be only a fragment of its pathway.

reaction | equation | compartment | EC | gene rule | PMID
Aconitase (half-reaction A, Citrate hydro-lyase) | Citrate ⇌ Cis-aconitate(3-) + H2O | cytosol | 4.2.1.3 | g.26457.CDS.770 and unknown gene | -
Aconitase (half-reaction B, Isocitrate hydro-lyase) | Cis-aconitate(3-) + H2O ⇌ Isocitrate | cytosol | 4.2.1.3 | unknown gene and g.26457.CDS.770 | -
Isocitrate Dehydrogenase (NADP) | Isocitrate + NADP+ → 2-Oxoglutarate + CO2 + NADPH | cytosol | - | 347253.5.715_7.peg | -
Oxaloacetate synthase, reversible | Citrate + CoA + H+ ⇌ Acetyl-CoA + H2O + Oxaloacetate | cytosol | - | 347253.5.714.peg | -
ITP oxaloacetate carboxy lyase adding ITP phosphoenolpyruvate forming, irreversible | ITP(3-) + Oxaloacetate → CO2 + IDP(3-) + Phosphoenolpyruvate | cytosol | - | g.26457.CDS.1183 | -

Subsystem: Citric Acid Cycle